De Novo Triacylglycerol Biosynthesis TG(20:5(5Z,8Z,11Z,14Z,17Z)/22:1(13Z)/22:5(4Z,7Z,10Z,13Z,16Z)) (SMP0092227, PW093248)

Organism: Rattus norvegicus
Category: Metabolic

Description
A triglyceride (TG, triacylglycerol, TAG, or triacylglyceride) is an ester derived from glycerol and three fatty acids. Triglycerides are the main constituents of body fat in humans and other animals, as well as vegetable fat. They are also present in the blood to enable the bidirectional transference of adipose fat and blood glucose from the liver, and are a major component of human skin oils (Wikipedia). De novo biosynthesis of triglycerides is also known as the phosphatidic acid pathway, and it is mainly associated with the liver and adipose tissue. All membrane-localized enzymes are coloured dark green in the image. First, dihydroxyacetone phosphate (or glycerone phosphate) from glycolysis is used by the cytosolic enzyme glycerol-3-phosphate dehydrogenase [NAD(+)] to synthesize sn-glycerol 3-phosphate. Second, the mitochondrial outer membrane enzyme glycerol-3-phosphate acyltransferase esterifies an acyl-group to the sn-1 position of sn-glycerol 3-phosphate to form 1-acyl-sn-glycerol 3-phosphate (lysophosphatidic acid or LPA). The next three steps are localized to the endoplasmic reticulum membrane. The enzyme 1-acyl-sn-glycerol-3-phosphate acyltransferase converts LPA into phosphatidic acid (1,2-diacyl-sn-glycerol 3-phosphate) by esterifying an acyl-group to the sn-2 position of the glycerol backbone. Next, magnesium-dependent phosphatidate phosphatase catalyzes the conversion of phosphatidic acid into diacylglycerol. Last, the enzyme diacylglycerol O-acyltransferase synthesizes triacylglycerol from diacylglycerol and a fatty acyl-CoA.

Proteins
Glycerol-3-phosphate dehydrogenase [NAD(+)] (Gpd1l, D3ZAP9); Glycerol-3-phosphate acyltransferase 2, mitochondrial (Gpat2, D3ZI76); 1-acylglycerol-3-phosphate O-acyltransferase 1; Lipin 2; Diacylglycerol O-acyltransferase 1 (Dgat1, Q9ERM3)

Metabolites
Coenzyme A; DG(20:5(5Z,8Z,11Z,14Z,17Z)/22:1(13Z)/0:0); Dihydroxyacetone phosphate; Eicosapentaenoyl-CoA; Erucoyl-CoA; Glycerol 3-phosphate; Hydrogen Ion; LPA(20:5(5Z,8Z,11Z,14Z,17Z)/0:0); NAD; NADH; Osbondoyl-CoA; PA(20:5(5Z,8Z,11Z,14Z,17Z)/22:1(13Z)); Phosphate; TG(20:5(5Z,8Z,11Z,14Z,17Z)/22:1(13Z)/22:5(4Z,7Z,10Z,13Z,16Z)); Water

Steps
1. NADH + Dihydroxyacetone phosphate + Hydrogen Ion => NAD + Glycerol 3-phosphate; catalysed by Glycerol-3-phosphate dehydrogenase [NAD(+)], cytoplasmic (Gpd1l)
2. Eicosapentaenoyl-CoA + Glycerol 3-phosphate => Coenzyme A + LPA(20:5(5Z,8Z,11Z,14Z,17Z)/0:0); catalysed by Glycerol-3-phosphate acyltransferase 2, mitochondrial (Gpat2)
3. Transport: LPA(20:5(5Z,8Z,11Z,14Z,17Z)/0:0) [Mitochondrial Outer Membrane] => LPA(20:5(5Z,8Z,11Z,14Z,17Z)/0:0) [Endoplasmic Reticulum Membrane]
4. LPA(20:5(5Z,8Z,11Z,14Z,17Z)/0:0) + Erucoyl-CoA => Coenzyme A + PA(20:5(5Z,8Z,11Z,14Z,17Z)/22:1(13Z)); catalysed by 1-acylglycerol-3-phosphate O-acyltransferase 1
5. Water + PA(20:5(5Z,8Z,11Z,14Z,17Z)/22:1(13Z)) => DG(20:5(5Z,8Z,11Z,14Z,17Z)/22:1(13Z)/0:0) + Phosphate; catalysed by Lipin 2
6. DG(20:5(5Z,8Z,11Z,14Z,17Z)/22:1(13Z)/0:0) + Osbondoyl-CoA => Coenzyme A + TG(20:5(5Z,8Z,11Z,14Z,17Z)/22:1(13Z)/22:5(4Z,7Z,10Z,13Z,16Z)); catalysed by Diacylglycerol O-acyltransferase (Dgat1)

Linked pathways
Glycolysis via Dihydroxyacetone phosphate